Arginine and proline metabolism in Helicobacter pylori GAM252T
Subsystem of AGORA2 Helicobacter pylori GAM252T, a genome-scale metabolic model of Helicobacter pylori GAM252T, version 2.01. It holds 24 reactions and 31 genes.
Reactions are grouped by the subsystem they have in other AGORA2 strains.

- 1-Pyrroline-4-hydroxy-2-carboxylate + H2O + H+ <-> 2,5-Dioxopentanoate + Ammonium in the cytoplasm. 1-Pyrroline-4-hydroxy-2-carboxylate aminohydrolase (decyclizing) (EC 3.5.4.22), encoded by HMPREF1414_RS05015.
- 5-Deoxyadenosine + H2O -> 5-deoxyribose + Adenine in the cytoplasm. 5-deoxyadenosine nuclosidase, no gene assigned.
- N(2)-acetyl-L-ornithine + Carbamoyl phosphate -> N-Acetyl-L-citrulline + phosphate in the cytoplasm. N-acetylornithine carbamoyltransferase (EC 2.1.3.9), encoded by HMPREF1414_RS07155 or WP_001949974.1.
- S-Adenosyl-L-methionine + H+ -> S-Adenosylmethioninamine + CO2 in the cytoplasm. Adenosylmethionine Decarboxylase (EC 4.1.1.50), no gene assigned.
- 4-Guanidinobutanamide + H2O -> 4-Guanidinobutanoate + Ammonium in the cytoplasm. amidase (EC 3.5.1.4), encoded by HMPREF1414_RS07455.
- 4-Aminobutanoate + L-arginine <-> 4-Guanidinobutanoate + Ornithine in the cytoplasm. L-Arginine:glycine amidinotransferase, encoded by WP_001950121.1 or HMPREF1414_RS05065.
- 2-Oxoglutarate + Ornithine -> L-Glutamate 5-semialdehyde + L-glutamate in the cytoplasm. ornithine transaminase (EC 2.6.1.13), no gene assigned.
- H2O + 2-Phenylacetamide -> Ammonium + phenylacetate in the cytoplasm. amidase (EC 3.5.1.4), encoded by HMPREF1414_RS07455.
- Acetamide + H2O -> Acetate + Ammonium in the cytoplasm. amidase (EC 3.5.1.4), encoded by HMPREF1414_RS07455.
- Acrylamide + H2O -> acrylate + Ammonium in the cytoplasm. amidase (EC 3.5.1.4), encoded by HMPREF1414_RS07455.
- L-arginine + H+ -> agmatinium(2+) + CO2 in the cytoplasm. arginine decarboxylase (EC 4.1.1.19), encoded by HMPREF1414_RS08185 or WP_001949206.1.
- agmatinium(2+) + H2O -> N-Carbamoylputrescine + Ammonium in the cytoplasm. Agmantine deiminase (EC 3.5.3.12), encoded by HMPREF1414_RS08800.
- creatinine + H2O + H+ <-> N-Methylhydantoin + Ammonium in the cytoplasm. Creatinine iminohydrolase, encoded by HMPREF1414_RS03010 or WP_000825013.1 or HMPREF1414_RS03000.
- 2-Oxoglutarate + erythro-4-hydroxy-L-glutamate(1-) -> 4-hydroxy-2-oxoglutarate(2-) + L-glutamate in the cytoplasm. L-Erythro-4-Hydroxyglutamate:2-Oxoglutarate Aminotransferase (EC 2.6.1.1), encoded by WP_001949147.1 or HMPREF1414_RS09515.
- 4-hydroxy-2-oxoglutarate(2-) <-> glyoxylate + Pyruvate in the cytoplasm. 2-dehydro-3-deoxy-phosphogluconate aldolase (EC 4.1.2.14), encoded by (HMPREF1414_RS08045 and HMPREF1414_RS08045) or HMPREF1414_RS08045.
- gamma-glutamyl-gamma-butyraldehyde + H2O + NADP+ <-> gamma-glutamyl-gamma aminobutyric acid + 2 H+ + NADPH in the cytoplasm. gamma-glutamyl-gamma aminobutyric acid dehydrogenase (EC 1.2.1.-), encoded by WP_001949375.1 or HMPREF1414_RS05795.
- gamma-glutamyl-gamma-butyraldehyde + H2O + NAD+ <-> gamma-glutamyl-gamma aminobutyric acid + 2 H+ + NADH in the cytoplasm. Gamma-glutamyl-gamma aminobutyric acid dehydrogenase, NAD (EC 1.2.1.-), encoded by WP_001949375.1 or HMPREF1414_RS05795.
- ATP + Reduced glutathione + Spermidine -> ADP + Glutathionylspermidine + H+ + phosphate in the cytoplasm. Glutathionylspermidine synthetase (EC 6.3.1.8), encoded by WP_001949875.1.
- 5-Methylthioadenosine + H2O -> 5-Methylthio-D-ribose + Adenine in the cytoplasm. methylthioadenosine nucleosidase (EC 3.2.2.16), no gene assigned.
- NADP+ + L-proline <-> 1-Pyrroline-5-carboxylate + 2 H+ + NADPH in the cytoplasm. L-ProlineNADP+ 5-oxidoreductase (EC 1.5.1.2), encoded by HMPREF1414_RS05860 or WP_001949671.1.
- NAD+ + L-proline -> 1-Pyrroline-5-carboxylate + 2 H+ + NADH in the cytoplasm. L-ProlineNAD+ 5-Oxidoreductase (EC 1.5.1.2, 1.5.99.8), encoded by WP_001949671.1 or HMPREF1414_RS05860.
- FAD + L-proline -> 1-Pyrroline-5-carboxylate + FADH2 + H+ in the cytoplasm. Proline Dehydrogenase (EC 1.5.-.-, 1.5.99.8), encoded by HMPREF1414_RS08770.
- trans-4-hydroxy-L-proline + FAD <-> L-1-Pyrroline-3-hydroxy-5-carboxylate + FADH2 + H+ in the cytoplasm. Proline dehydrogenase (trans-4-Hydroxy-L-proline) (EC 1.5.99.8), encoded by HMPREF1414_RS08770.
- H2O + 2 H+ + Urea -> CO2 + 2 Ammonium in the cytoplasm. urease (EC 3.5.1.5), encoded by (HMPREF1414_RS08670 and HMPREF1414_RS08670 and HMPREF1414_RS08675) or ((HMPREF1414_RS08685 or WP_000583090.1) and HMPREF1414_RS08700 and (WP_033587470.1 or HMPREF1414_RS08690) and (HMPREF1414_RS08695 or WP_000238762.1)) or HMPREF1414_RS03240.

Genes: HMPREF1414_RS05015, HMPREF1414_RS07155, WP_001949974.1, HMPREF1414_RS08800, HMPREF1414_RS07455, WP_001950121.1, HMPREF1414_RS05065, HMPREF1414_RS08185, WP_001949206.1, HMPREF1414_RS03010, WP_000825013.1, HMPREF1414_RS03000, HMPREF1414_RS08045, WP_001949147.1, HMPREF1414_RS09515, WP_001949375.1, HMPREF1414_RS05795, WP_001949875.1, HMPREF1414_RS05860, WP_001949671.1, HMPREF1414_RS08770, HMPREF1414_RS08670, HMPREF1414_RS08675, HMPREF1414_RS08685, WP_000583090.1, HMPREF1414_RS08700, WP_033587470.1, HMPREF1414_RS08690, HMPREF1414_RS08695, WP_000238762.1, HMPREF1414_RS03240